EMBL GEMs Lactobacillus ruminis ATCC 27782, a genome-scale metabolic model of Lactobacillus ruminis ATCC 27782: subsystems with one or two reactions
The model file names no subsystems; reactions are grouped by the subsystem or pathway that their identifiers have in BiGG, VMH, KEGG or MetaCyc, so a group may be only a fragment of its pathway.

Propanoate metabolism
1. Acetyl-CoA synthase (propionate) (ACS2), EC 6.2.1.17
   ATP + Coenzyme A + Propionate (n-C3:0) -> AMP + Propanoyl-CoA + Diphosphate  (cytosol)
2. Propionyl-CoA carboxylase (PPCOAC), EC 6.4.1.3
   ATP + Bicarbonate + Propanoyl-CoA -> ADP + H+ + (S)-Methylmalonyl-CoA + Phosphate  (cytosol)

Pyruvate Met
1. Acylphosphatase (2) (ACYP_2), EC 3.6.1.7
   Acetyl phosphate + H2O -> Acetate + H+ + Phosphate  (cytosol)
   Genes: LRC_RS05550

Nucleotides
1. Adenylate kinase (d form) (ADKd)
   DAMP + DATP <-> 2 DADP  (cytosol)
   Genes: LRC_RS01575

Purine metabolism (De novo)
1. Phosphoribosylaminoimidazole carboxylase  ATP dependent (AIRC1)
   5-amino-1-(5-phospho-D-ribosyl)imidazole + ATP + CO2 + H2O -> 5-amino-1-(5-phospho-D-ribosyl)imidazole-4-carboxylate + ADP + 2 H+ + Phosphate  (cytosol)
   Genes: purK and purE

Redox Metabolism
1. Aldehyde dehydrogenase  formaldehyde  NAD (ALDD1), EC 1.2.1.46
   Formaldehyde + H2O + Nicotinamide adenine dinucleotide -> Formate + 2 H+ + Nicotinamide adenine dinucleotide - reduced  (cytosol)
   Genes: LRC_RS03025

Ubiquinone Biosynthesis
1. S-adenosylmethione:2-demthylmenaquinone methyltransferase (menaquinone 8) (AMMQT8)
   2-Demethylmenaquinone 8 + S-Adenosyl-L-methionine + H+ -> S-Adenosyl-L-homocysteine + Menaquinol 8  (cytosol)

Phenylalanine, tyrosine and tryptophan biosynthesis
1. Anthranilate synthase 2 (ANS2), EC 4.1.3.27
   Chorismate + Ammonium -> Anthranilate + H+ + H2O + Pyruvate  (cytosol)
   Genes: LRC_RS04305 and LRC_RS04310

beta-Alanine metabolism
1. B alanine pyruvate aminotransferase (APATr), EC 2.6.1.18
   Beta-Alanine + Pyruvate <-> L-Alanine + Malonate semialdehyde  (cytosol)

ARG transport
1. Arginine/ornithine antiporter (ARGORNt7)
   Ornithine [cytosol] + L-Arginine [extracellular space] <-> L-Arginine [cytosol] + Ornithine [extracellular space]
   Genes: LRC_RS07180

Aromatic Compound degradation
1. Benzoate CoA ligase (BCOALIG), EC 6.2.1.25
   ATP + Coenzyme A + 4 H+ + Benzoate -> AMP + Diphosphate + Benzoyl-CoA  (cytosol)
2. Benzoylsuccinyl-CoA thiolase (BSCT)
   Coenzyme A + 4 H+ + O-Succinylbenzoyl-CoA <-> Succinyl-CoA + Benzoyl-CoA  (cytosol)

Alternate Carbon and Nitrogen source, Amines and Polyamines Metabolism
1. Betaine-aldehyde dehydrogenase (BETALDHy), EC 1.2.1.8
   Betaine aldehyde + H2O + Nicotinamide adenine dinucleotide phosphate -> Glycine betaine + 2 H+ + Nicotinamide adenine dinucleotide phosphate - reduced  (cytosol)

Nitrogen metabolism
1. Carbamate kinase (CBMKr), EC 2.7.2.2
   ATP + CO2 + Ammonium <-> ADP + Carbamoyl phosphate + 2 H+  (cytosol)
2. Nitrate reductase (Ubiquinol-8) (NO3R1bpp)
   Ubiquinol-8 [cytosol] + Nitrate [periplasm] -> Ubiquinone-8 [cytosol] + H2O [periplasm] + Nitrite [periplasm]

Lipid & Cell Wall Metabolism
1. CDP-Diacylglycerol pyrophostatase (Saureus) (CDAPPA_SA)
   H2O + 0.02 CDPdiacylglycerol (Saureus) -> CMP + 2 H+ + 0.02 Phosphatidate (Saureus)  (cytosol)
2. CDP-Diacylglycerol synthetase (Saureus) (DASYN_SA)
   CTP + H+ + 0.02 Phosphatidate (Saureus) <-> Diphosphate + 0.02 CDPdiacylglycerol (Saureus)  (cytosol)
   Genes: LRC_RS04625

Other Amino Acid Metabolism
1. Choline dehydrogenase (CHOLD), EC 1.1.1.1
   Choline + Nicotinamide adenine dinucleotide -> Betaine aldehyde + H+ + Nicotinamide adenine dinucleotide - reduced  (cytosol)
   Genes: adhE

Purine metabolism
1. Deoxyadenosine kinase (DADNK), EC 2.7.1.76
   ATP + Deoxyadenosine -> ADP + DAMP + H+  (cytosol)
   Genes: LRC_RS00290
2. Nucleoside diphosphate kinase  ATPIDP (NDPK9), EC 2.7.4.6
   ATP + IDP -> ADP + ITP  (cytosol)

Glycerolipid metabolism
1. Dihydroxyacetone kinase (DHAK), EC 2.7.1.29
   ATP + Dihydroxyacetone -> ADP + Dihydroxyacetone phosphate + H+  (cytosol)
   Genes: dhaK

Polyprenyl Metabolism
1. Decaprenyl synthase (DPPS), EC 2.5.1.91
   Farnesyl diphosphate + 7 Isopentenyl diphosphate -> 7 Diphosphate + All trans Decaprenyl diphosphate  (cytosol)
2. Undecaprenyl-diphosphate synthase (UDPDPS)
   Isopentenyl diphosphate + All trans Decaprenyl diphosphate -> Diphosphate + Undecaprenyl diphosphate  (cytosol)
   Genes: LRC_RS04620

Fatty acid activation
1. Fatty acid  CoA ligase  octadecenoate (FACOAL181)
   ATP + Coenzyme A + Octadecenoate (n-C18:1) -> AMP + Octadecenoyl-CoA (n-C18:1CoA) + Diphosphate  (cytosol)

Fatty acid synthesis
1. Fatty acid biosynthesis (n-C20:0) (FASC200ACP)
   3 H+ + Malonyl-[acyl-carrier protein] + 2 Nicotinamide adenine dinucleotide phosphate - reduced + Octadecanoyl-ACP (n-C18:0ACP) -> Acyl carrier protein + CO2 + H2O + 2 Nicotinamide adenine dinucleotide phosphate + Eicosanoyl-ACP (n-C20:0)  (cytosol)

Fructose and mannose metabolism
1. D Fructose 1 phosphate D glyceraldehyde 3 phosphate lyase (FBA2), EC 4.1.2.13
   D-Fructose 1-phosphate <-> Dihydroxyacetone phosphate + D-Glyceraldehyde  (cytosol)
   Genes: fba

Phosphate and sulfur
1. FMN dependent monooxygenase  butanesulfonate (FDMO2_1)
   O2 + Butanesulfonate + Flavin mononucleotide reduced -> Butanal + FMN + H+ + H2O + Sulfite  (cytosol)

Membrane bioenergetics
1. FMN reductase  NADPH dependent (FMNRy)
   FMN + H+ + Nicotinamide adenine dinucleotide phosphate - reduced -> Nicotinamide adenine dinucleotide phosphate + Flavin mononucleotide reduced  (cytosol)
   Genes: LRC_RS01050

Glyoxylate Metabolism
1. Glycerate kinase (GLYCK), EC 2.7.1.31
   ATP + (R)-Glycerate -> 3-Phospho-D-glycerate + ADP + H+  (cytosol)
   Genes: LRC_RS02445

Calvin cycle/Pentose phosphate pathway
1. Glyoxalase I; Ni-dependent (GLYOX_1), EC 4.4.1.5
   (R)-S-Lactoylglutathione <-> Reduced glutathione + Methylglyoxal  (cytosol)

Central Metabolism
1. Isobutyryl-CoA mutase (IBTMr), EC 5.4.99.13
   Butanoyl-CoA <-> Isobutyryl-CoA  (cytosol)

ATP-driven transport
1. L-lysine transport via ABC system (LYSabc), EC 3.6.3.21
   ATP [cytosol] + H2O [cytosol] + L-Lysine [extracellular space] -> ADP [cytosol] + H+ [cytosol] + L-Lysine [cytosol] + Phosphate [cytosol]
   Genes: LRC_RS01295
2. L-threonine transport via ABC system (THRabc)
   ATP [cytosol] + H2O [cytosol] + L-Threonine [extracellular space] -> ADP [cytosol] + H+ [cytosol] + Phosphate [cytosol] + L-Threonine [cytosol]
   Genes: WP_014074066.1 and LRC_RS08725 and LRC_RS08730 and LRC_RS08735 and LRC_RS08740

Inositol Metabolism
1. Methylmalonate-semialdehyde dehydrogenase (malonic semialdehyde) (MMSAD3), EC 1.2.1.27
   Coenzyme A + Malonate semialdehyde + Nicotinamide adenine dinucleotide -> Acetyl-CoA + CO2 + Nicotinamide adenine dinucleotide - reduced  (cytosol)

Nicotinate and nicotinamide metabolism
1. NAPRTase (NAPRT), EC 2.4.2.11
   H+ + Nicotinate + 5-Phospho-alpha-D-ribose 1-diphosphate -> Nicotinate D-ribonucleotide + Diphosphate  (cytosol)
   Genes: LRC_RS00365

Other
1. Ammomnium proton dissociation (NH3c)
   H+ + Ammonia <-> Ammonium  (cytosol)
   Genes: none (spontaneous)

Biomass and maintenance functions
1. Nucleoside-triphosphatase (ATP) (NTP1), EC 3.6.4.9
   ATP + H2O -> ADP + H+ + Phosphate  (cytosol)
   Genes: ftsH or dnaK or rsgA
2. ATP maintenance requirement (ATPM), EC 3.6.1.15, 3.6.1.3, 3.6.1.5
   ATP + H2O -> ADP + H+ + Phosphate  (cytosol)
   Genes: none (spontaneous)

Amino Acid Metabolism
1. Pyridoxal-5-phosphate synthase (PLPS)
   Glyceraldehyde 3-phosphate + L-Glutamine + Alpha-D-Ribose 5-phosphate -> L-Glutamate + H+ + 3 H2O + Phosphate + Pyridoxal 5'-phosphate  (cytosol)
   Genes: pdxT and pdxS
2. Ornithine transacetylase (ORNTAC), EC 2.3.1.35
   N2-Acetyl-L-ornithine + L-Glutamate <-> N-Acetyl-L-glutamate + Ornithine  (cytosol)
   Genes: argJ

TCA cycle
1. Pyruvate carboxylase (PC), EC 6.4.1.1
   ATP + Bicarbonate + Pyruvate -> ADP + H+ + Oxaloacetate + Phosphate  (cytosol)
   Genes: LRC_RS06585

Respiration
1. Polyphosphate kinase (PPK2r)
   ATP + Diphosphate -> ADP + Inorganic triphosphate  (cytosol)
   Genes: LRC_RS06940

Vitamins and Cofactor Biosynthesis
1. Phosphopantothenate-cysteine ligase (PPNCL), EC 6.3.2.5
   D-4'-Phosphopantothenate + CTP + L-Cysteine -> N-((R)-4-Phosphopantothenoyl)-L-cysteine + CDP + H+ + Phosphate  (cytosol)
   Genes: coaBC

Raffinose Metabolism
1. Raffinose hydrolyzing enzyme (RAFH), EC 3.2.1.26
   H2O + Raffinose -> D-Fructose + Melibiose  (cytosol)
   Genes: LRC_RS09645

Alanine, aspartate and glutamate metabolism
1. Serine-pyruvate aminotransferase (SPTc), EC 2.6.1.51
   Pyruvate + L-Serine <-> L-Alanine + Hydroxypyruvate  (cytosol)
   Genes: LRC_RS08135

Glyoxylate and dicarboxylate metabolism
1. Serine-glyoxilate aminotransferase (SPT_syn), EC 2.6.1.45
   Glyoxylate + L-Serine <-> Glycine + Hydroxypyruvate  (cytosol)
   Genes: LRC_RS08135

Oxidoreduction of electron transfer metabolites
1. Succinyl-coA reductase (NADPH) (SSCOARy), EC 1.2.1.76
   H+ + Nicotinamide adenine dinucleotide phosphate - reduced + Succinyl-CoA <-> Coenzyme A + Nicotinamide adenine dinucleotide phosphate + Succinic semialdehyde  (cytosol)

SUC transport
1. Sucrose transport in via ABC transport (SUCRabc)
   ATP [cytosol] + H2O [cytosol] + Sucrose [extracellular space] -> ADP [cytosol] + H+ [cytosol] + Phosphate [cytosol] + Sucrose [cytosol]

Lipopolysaccharide biosynthesis
1. DTDP-4-dehydrorhamnose reductase (TDPDRRr), EC 1.1.1.133
   DTDP-L-rhamnose + Nicotinamide adenine dinucleotide phosphate <-> DTDP-4-dehydro-6-deoxy-L-mannose + H+ + Nicotinamide adenine dinucleotide phosphate - reduced  (cytosol)
   Genes: rfbD

Cofactor and Prosthetic Group Metabolism
1. Hydrogen peroxide reductase (thioredoxin) (THIORDXi), EC 1.11.1.16
   Hydrogen peroxide + Reduced thioredoxin -> 2 H2O + Oxidized thioredoxin  (cytosol)
   Genes: (trxA and bcp) or (trxA and bcp)

Thiamine metabolism
1. Thiaminase (TMN), EC 3.5.99.2
   H2O + Thiamin -> 4-Amino-5-hydroxymethyl-2-methylpyrimidine + 4-Methyl-5-(2-hydroxyethyl)-thiazole + H+  (cytosol)

Tryptophan metabolism
1. Tryptophan transaminase (TRPTA), EC 2.6.1.27
   2-Oxoglutarate + L-Tryptophan <-> L-Glutamate + Indolepyruvate  (cytosol)
   Genes: LRC_RS08635 or opp4B

Sulfur metabolism
1. Thiosulfate Reductase (TSULR3e), EC 2.8.1.3
   2 Reduced glutathione + Thiosulfate <-> Oxidized glutathione + Hydrogen sulfide + Sulfite  (cytosol)

Aminosugar metabolism
1. UDP-N-acetyl-D-glucosamine 2-epimerase (Hydrolysis) (UAG2EMA), EC 5.1.3.7
   H2O + UDP-N-acetyl-D-glucosamine -> N-Acetyl-D-mannosamine + H+ + UDP  (cytosol)
   Genes: wecB